One subsystem of SRR9205666.asm1 (Gibbons-Lab/2021_microbiome_course_data), a genome-scale metabolic model of an organism or community that the file does not name: 46 reactions and 18 genes.
The model file names no subsystems; reactions are grouped by the subsystem or pathway that their identifiers have in BiGG, VMH, KEGG or MetaCyc, so a group may be only a fragment of its pathway.

- AMP + Inorganic triphosphate <=> ADP + Diphosphate in the cytosol. Adenylate kinase (Inorganic triphosphate) (EC 2.7.4.3), encoded by k141_50_10. MetaNetX MNXR95451.
- AMP + Inorganic triphosphate <=> ADP + Diphosphate in the cytosol. Adenylate kinase (Inorganic triphosphate), encoded by k141_50_10.
- 5-amino-1-(5-phospho-D-ribosyl)imidazole + ATP + Bicarbonate => 5-amino-1-(5-phospho-D-ribosyl)imidazole-4-carboxylate + ADP + H+ + Phosphate in the cytosol. NCAIR synthetase and NCAIR mutase, encoded by k141_67_46.
- L-Aspartate + Carbamoyl phosphate => N-Carbamoyl-L-aspartate + H+ + Phosphate in the cytosol. Aspartate carbamoyltransferase, encoded by k141_43_63.
- ATP + Pyridoxamine => ADP + Pyridoxamine 5'-phosphate + H+ in the cytosol. ATP pyridoxal 5'-phosphotransferase, encoded by k141_25_171.
- Cytidine + DTTP <=> CMP + DTDP + H+ in the cytosol. DTTP cytidine 5'-phosphotransferase, encoded by k141_37_41.
- CMP + H2O + H+ => Ammonium + UMP in the cytosol. CMP deaminase (EC 3.5.4.12), encoded by k141_59_79 or k141_91_241. MetaNetX MNXR96803.
- ATP + Ammonium + UTP => ADP + CTP + 2 H+ + Phosphate in the cytosol. CTP synthase  NH3 (EC 6.3.4.2), encoded by k141_43_48. Rhea 16597, 16598; KEGG R00571; MetaNetX MNXR96944.
- ATP + Cytidine => ADP + CMP + H+ in the cytosol. Cytidine kinase (ATP), encoded by k141_37_41.
- Cytidine + GTP => CMP + GDP + H+ in the cytosol. Cytidine kinase (GTP), encoded by k141_37_41.
- Cytidine + DGTP <=> CMP + DGDP + H+ in the cytosol. Cytidylate kinase (dCMP,dGTP), encoded by k141_37_41.
- Cytidine + DATP => CMP + DADP + H+ in the cytosol. DATP cytidine 5'-phosphotransferase, encoded by k141_37_41.
- DATP + Uridine => DADP + UMP + H+ in the cytosol. DATP uridine 5'-phosphotransferase, encoded by k141_37_41.
- Cytidine + DCTP => CMP + DCDP + H+ in the cytosol. DCTP cytidine 5'-phosphotransferase, encoded by k141_37_41.
- DGTP + Uridine => DGDP + UMP + H+ in the cytosol. DGTP uridine 5'-phosphotransferase, encoded by k141_37_41.
- (S)-Dihydroorotate + NAD+ => H+ + NADH + Orotate in the cytosol. Dihydoorotic acid dehydrogenase NAD, encoded by k141_43_94 and k141_43_95.
- ATP + Deoxyribose => 2-Deoxy-D-ribose 5-phosphate + ADP + H+ in the cytosol. Deoxyribokinase, encoded by k141_48_89.
- DTTP + Uridine => DTDP + UMP + H+ in the cytosol. DTTP uridine 5'-phosphotransferase, encoded by k141_37_41.
- Cytidine + DUTP => CMP + DUDP + H+ in the cytosol. DUTP cytidine 5'-phosphotransferase, encoded by k141_37_41.
- DUTP + Uridine => DUDP + UMP + H+ in the cytosol. DUTP uridine 5'-phosphotransferase, encoded by k141_37_41.
- ATP + L-Glutamate + TRNA (Glu) => AMP + L-Glutamyl-tRNA(Glu) + Diphosphate in the cytosol. Glutamyl-tRNA synthetase, encoded by k141_100_11.
- 5-Methylcytosine + H2O + H+ => Ammonium + Thymine in the cytosol. 5-Methylcytosine aminohydrolase (EC 3.5.4.1), encoded by k141_59_27. Rhea 30759, 30760; KEGG R01411; MetaNetX MNXR101425.
- DITP(4-) + H2O => DIMP C10H12N4O7P + Diphosphate + H+ in the cytosol. Nucleoside triphosphate pyrophosphorylase (ditp), encoded by k141_48_157.
- H2O + XTP => Diphosphate + Xanthosine 5'-phosphate + H+ in the cytosol. Nucleoside triphosphate pyrophosphorylase (xtp), encoded by k141_48_157.
- DGTP + H2O => DGMP + Diphosphate + H+ in the cytosol. Nucleoside triphosphate pyrophosphorylase (dgtp), encoded by k141_48_157.
- GTP + H2O => GMP + Diphosphate + H+ in the cytosol. Nucleoside triphosphate pyrophosphorylase (gtp), encoded by k141_48_157.
- H2O + UTP => Diphosphate + UMP + H+ in the cytosol. Nucleoside triphosphate pyrophosphorylase (utp), encoded by k141_48_157.
- H2O + ITP => IMP + Diphosphate + H+ in the cytosol. Nucleoside triphosphate pyrophosphorylase (itp), encoded by k141_48_157.
- Adenosine + Phosphate <=> Adenine + Alpha-D-Ribose 1-phosphate in the cytosol. Purine-nucleoside phosphorylase (Adenosine), encoded by k141_60_17.
- Deoxyadenosine + Phosphate <=> 2-Deoxy-D-ribose 1-phosphate + Adenine in the cytosol. Purine-nucleoside phosphorylase (Deoxyadenosine), encoded by k141_60_17.
- Deoxyuridine + Phosphate <=> 2-Deoxy-D-ribose 1-phosphate + Uracil in the cytosol. Deoxyuridine phosphorylase, encoded by k141_60_17.
- Deoxyguanosine + Phosphate <=> 2-Deoxy-D-ribose 1-phosphate + Guanine in the cytosol. Purine-nucleoside phosphorylase (Deoxyguanosine), encoded by k141_60_17.
- Deoxyinosine + Phosphate <=> 2-Deoxy-D-ribose 1-phosphate + Hypoxanthine in the cytosol. Purine-nucleoside phosphorylase (Deoxyinosine), encoded by k141_60_17.
- Inosine + Phosphate <=> Hypoxanthine + Alpha-D-Ribose 1-phosphate in the cytosol. Purine-nucleoside phosphorylase (Inosine), encoded by k141_60_17.
- Phosphate + Xanthosine <=> Alpha-D-Ribose 1-phosphate + Xanthine in the cytosol. Purine-nucleoside phosphorylase (Xanthosine), encoded by k141_60_17.
- Guanosine + Phosphate => Guanine + Alpha-D-Ribose 1-phosphate in the cytosol. Purine-nucleoside phosphorylase (Guanosine), encoded by k141_60_17.
- ATP + Thymidine => ADP + DTMP + H+ in the cytosol. Thymidine kinase (ATP:thymidine), encoded by k141_71_140.
- Cytidine + UTP => CMP + UDP + H+ in the cytosol. UTP cytidine 5'-phosphotransferase, encoded by k141_37_41.
- DCTP + Uridine => DCDP + UMP + H+ in the cytosol. DCTP uridine 5'-phosphotransferase, encoded by k141_37_41.
- Uridine + UTP => UDP + UMP + H+ in the cytosol. UTP uridine 5'-phosphotransferase, encoded by k141_37_41.
- ATP + Uridine => ADP + UMP + H+ in the cytosol. Uridine kinase (ATP:Uridine), encoded by k141_37_41.
- GTP + Uridine => GDP + UMP + H+ in the cytosol. Uridine kinase (GTP:Uridine), encoded by k141_37_41.
- ITP + Uridine => IDP + UMP + H+ in the cytosol. Uridine kinase (ITP:Uridine), encoded by k141_37_41.
- Cytidine + ITP => CMP + IDP + H+ in the cytosol. ITP cytidine 5'-phosphotransferase, encoded by k141_59_89.
- ATP + Deoxyuridine => ADP + DUMP + H+ in the cytosol. Deoxyuridine kinase (ATP:Deoxyuridine), encoded by k141_71_140.
- DUMP + H2O => Deoxyuridine + Phosphate in the cytosol. 5'-nucleotidase (dUMP), encoded by k141_18_17 or k141_71_140.

Genes: k141_50_10, k141_67_46, k141_43_63, k141_25_171, k141_37_41, k141_59_79, k141_91_241, k141_43_48, k141_43_94, k141_43_95, k141_48_89, k141_71_140, k141_60_17, k141_100_11, k141_59_27, k141_18_17, k141_48_157, k141_59_89

Subsystem: Nucleotide Metabolism